A KEGG organism pathway
Organism: Acetobacter pasteurianus IFO 3283-26 (Prokaryotes > Bacteria > Alphaproteobacteria > Acetobacter)
Projected from a reference pathway through KEGG orthologs, so not all of it need apply to this organism.
Only part of this genome's gene assignments is listed here.

Genes
  dnaK (APA26_02900): molecular chaperone DnaK [K04043]
  groEL (APA26_17870): heat shock protein GroEL [K04077; EC 5.6.1.7]
  htpG (APA26_03340): molecular chaperone HtpG [K04079]
  APA26_02110: tRNA Met [K14230]
  APA26_11360: tRNA Met [K14230]
  APA26_14370: tRNA Met [K14230]
  APA26_15970: tRNA Met [K14230]
  APA26_20970: tRNA Met [K14230]
  APA26_24080: tRNA Met [K14230]
  APA26_25510: tRNA Met [K14230]

The pathway described above: Integrated stress response (ISR) signaling pathway - Acetobacter pasteurianus IFO 3283-26
KEGG pathway apx04156
Class: Cellular Processes > Cell growth and death
